One subsystem of SRR9205864.asm1 (Gibbons-Lab/2021_microbiome_course_data), a genome-scale metabolic model of an organism or community that the file does not name: 25 reactions and 19 genes.
The model file names no subsystems; reactions are grouped by the subsystem or pathway that their identifiers have in BiGG, VMH, KEGG or MetaCyc, so a group may be only a fragment of its pathway.

1. 3-hydroxyisobutyryl-CoA hydrolase, EC 3.1.2.4
   (S)-3-Hydroxyisobutyryl-CoA + H2O → 3-Hydroxy-2-methylpropanoate + Coenzyme A + H+  (cytosol)
   MetaNetX MNXR137943

2. Acetolactate synthase, EC 2.2.1.6
   H+ + 2 Pyruvate → (S)-2-Acetolactate + CO2  (cytosol)
   Genes: k141_2757_109 or k141_2922_142 or k141_3467_67 or (k141_2757_109 and k141_2922_142)
   Rhea 25249, 25250; KEGG R00226; MetaNetX MNXR95271

3. Ketol-acid reductoisomerase (2,3-dihydroxy-3-methylbutanoate), EC 1.1.1.383, 1.1.1.86
   (R)-2,3-Dihydroxy-3-methylbutanoate + Nicotinamide adenine dinucleotide phosphate ⇌ (S)-2-Acetolactate + H+ + Nicotinamide adenine dinucleotide phosphate - reduced  (cytosol)
   Genes: k141_2757_112
   Rhea 22068, 22069; KEGG R04439; MetaNetX MNXR97523

4. Acyl CoA dehydrogenase  isobutyryl CoA, EC 1.3.99.2
   2 Isobutyryl-CoA + O2 → 2 2-Methylprop-2-enoyl-CoA + 2 H2O  (cytosol)
   MetaNetX MNXR95362

5. Dihydroxy-acid dehydratase (2,3-dihydroxy-3-methylbutanoate), EC 4.2.1.9
   (R)-2,3-Dihydroxy-3-methylbutanoate → 3-Methyl-2-oxobutanoate + H2O  (cytosol)
   Genes: k141_2757_108
   Rhea 24809, 24810; KEGG R04441; MetaNetX MNXR97358

6. 2-isopropylmalate synthase, EC 2.3.3.13
   3-Methyl-2-oxobutanoate + Acetyl-CoA + H2O → 3-Carboxy-3-hydroxy-4-methylpentanoate + Coenzyme A + H+  (cytosol)
   Genes: k141_3145_203 or k141_3145_206
   Rhea 21524, 21525; KEGG R01213; MetaNetX MNXR100879

7. 2-isopropylmalate hydratase, EC 4.2.1.33
   2-Isopropylmaleate + H2O ⇌ 3-Carboxy-3-hydroxy-4-methylpentanoate  (cytosol)
   Genes: k141_3145_204 or k141_3145_205 or (k141_3145_204 and k141_3145_205)
   Rhea 16293, 16294; KEGG R03968; MetaNetX MNXR100826

8. Valine dehydrogenase, EC 1.4.1.23, 1.4.1.9
   H2O + Nicotinamide adenine dinucleotide + L-Valine ⇌ 3-Methyl-2-oxobutanoate + H+ + Nicotinamide adenine dinucleotide - reduced + Ammonium  (cytosol)
   Genes: k141_966_2
   Rhea 30763, 30764; KEGG R01434; MetaNetX MNXR105183

9. Valine transaminase, EC 2.6.1.42, 2.6.1.6
   2-Oxoglutarate + L-Valine ⇌ 3-Methyl-2-oxobutanoate + L-Glutamate  (cytosol)
   Genes: k141_2461_1 or k141_3107_132
   Rhea 24813, 24814; KEGG R01214; MetaNetX MNXR96230

10. Isoleucine transaminase, EC 2.6.1.42
   2-Oxoglutarate + L-Isoleucine ⇌ (S)-3-Methyl-2-oxopentanoate + L-Glutamate  (cytosol)
   Genes: k141_3107_132
   Rhea 24801, 24802; KEGG R02199; MetaNetX MNXR96228

11. Valine dehydrogenase
   H2O + L-Isoleucine + Nicotinamide adenine dinucleotide ⇌ (S)-3-Methyl-2-oxopentanoate + H+ + Nicotinamide adenine dinucleotide - reduced + Ammonium  (cytosol)
   Genes: k141_966_2

12. Leucine transaminase, EC 2.6.1.42, 2.6.1.6, 2.6.1.67
   2-Oxoglutarate + L-Leucine ⇌ 4-Methyl-2-oxopentanoate + L-Glutamate  (cytosol)
   Genes: k141_3107_132
   Rhea 18321, 18322; KEGG R01090; MetaNetX MNXR96229

13. L leucine dehydrogenase, EC 1.4.1.9
   H2O + L-Leucine + Nicotinamide adenine dinucleotide ⇌ 4-Methyl-2-oxopentanoate + H+ + Nicotinamide adenine dinucleotide - reduced + Ammonium  (cytosol)
   Genes: k141_966_2
   Rhea 12220, 12221; KEGG R01088; MetaNetX MNXR101096

14. IBHH
   2 methylbutyraldehyde + Nicotinamide adenine dinucleotide - reduced ⇌ H+ + Isobutanol + Nicotinamide adenine dinucleotide  (cytosol)
   Genes: k141_3691_25

15. 3-isopropylmalate dehydrogenase, EC 1.1.1.85
   3-Carboxy-2-hydroxy-4-methylpentanoate + Nicotinamide adenine dinucleotide → 3-Carboxy-4-methyl-2-oxopentanoate + H+ + Nicotinamide adenine dinucleotide - reduced  (cytosol)
   Genes: k141_2617_69 or k141_3145_202
   Rhea 10892, 10893; KEGG R04426; MetaNetX MNXR100878

16. 2-Oxo-4-methyl-3-carboxypentanoate decarboxylation, EC 1.1.1.85
   3-Carboxy-4-methyl-2-oxopentanoate + H+ → 4-Methyl-2-oxopentanoate + CO2  (cytosol)
   Genes: k141_2617_69 or k141_3145_202 (can also be spontaneous)
   Rhea 25078, 25079; KEGG R01652; MetaNetX MNXR102180

17. 3-isopropylmalate dehydratase, EC 4.2.1.33
   3-Carboxy-2-hydroxy-4-methylpentanoate ⇌ 2-Isopropylmaleate + H2O  (cytosol)
   Genes: k141_3145_204 or k141_3145_205 or (k141_3145_204 and k141_3145_205)
   Rhea 10676, 10677; KEGG R04001; MetaNetX MNXR100827

18. Isovaleryl CoA synthetase
   3-Methylbutanoic acid + ATP + Coenzyme A → AMP + Isovaleryl-CoA + Diphosphate  (cytosol)
   Genes: k141_2757_325

19. MB2CFO
   Flavin adenine dinucleotide oxidized + 2-methylbutanoyl-CoA → Trans-2-Methylbut-2-enoyl-CoA + Flavin adenine dinucleotide reduced + 4 H+  (cytosol)
   Genes: k141_3107_73

20. Methylmalonate semialdehyde dehydrogenase, EC 1.2.1.27
   2-Methyl-3-oxopropanoate + Coenzyme A + Nicotinamide adenine dinucleotide → CO2 + Nicotinamide adenine dinucleotide - reduced + Propanoyl-CoA  (cytosol)
   Genes: k141_374_44
   KEGG R00922; MetaNetX MNXR101662

21. L-threonine deaminase, EC 4.3.1.19
   L-Threonine → 2-Oxobutanoate + Ammonium  (cytosol)
   Genes: k141_2757_109 or k141_3467_67 or k141_3538_41
   Rhea 22108, 22109; KEGG R00996; MetaNetX MNXR104714

22. 2-aceto-2-hydroxybutanoate synthase, EC 2.2.1.6
   2-Oxobutanoate + H+ + Pyruvate → (S)-2-Aceto-2-hydroxybutanoate + CO2  (cytosol)
   Genes: k141_2757_109 or k141_2922_142 or (k141_2757_109 and k141_2922_142)
   Rhea 27654, 27655; KEGG R08648; MetaNetX MNXR95260

23. Ketol-acid reductoisomerase (2-Acetolactate), EC 1.1.1.86
   (S)-2-Aceto-2-hydroxybutanoate + H+ + Nicotinamide adenine dinucleotide phosphate - reduced ⇌ (R)-2,3-Dihydroxy-3-methylpentanoate + Nicotinamide adenine dinucleotide phosphate  (cytosol)
   Genes: k141_2757_112
   Rhea 13493, 13494; MetaNetX MNXR100902

24. Dihydroxy-acid dehydratase (2,3-dihydroxy-3-methylpentanoate), EC 4.2.1.9
   (R)-2,3-Dihydroxy-3-methylpentanoate → (S)-3-Methyl-2-oxopentanoate + H2O  (cytosol)
   Genes: k141_2757_108
   Rhea 27694, 27695; KEGG R05070; MetaNetX MNXR97359

25. Isoleucine biosynthesi step i
   2-Oxobutanoate + Hydroxy ethyl Thiamin diphosphate → (S)-2-Aceto-2-hydroxybutanoate + Thiamine diphosphate  (cytosol)
   Genes: k141_2757_109
   MetaNetX MNXR105294

Genes: k141_2757_109, k141_2922_142, k141_3467_67, k141_2757_108, k141_3691_25, k141_966_2, k141_3107_132, k141_2617_69, k141_3145_202, k141_3145_204, k141_3145_205, k141_3145_203, k141_3145_206, k141_2757_325, k141_2757_112, k141_3107_73, k141_374_44, k141_3538_41, k141_2461_1

Subsystem: Valine, leucine, and isoleucine metabolism